One subsystem of 861.5 (emmamglass/Bacterial_Pathogens_GENRE_Database), a genome-scale metabolic model of Fusobacterium ulcerans: 14 reactions and 9 genes.
The model file names no subsystems; reactions are grouped by the subsystem or pathway that their identifiers have in BiGG, VMH, KEGG or MetaCyc, so a group may be only a fragment of its pathway.
Identifiers like ful:C4N20_03150 are KEGG genes, often of other species, which seem to stand in for this genome's matching genes.

1. 5-Formyltetrahydrofolate Cyclo-Ligase, EC 6.3.3.2
   ATP + 5-Formyltetrahydrofolate → ADP + Phosphate + 5-10-Methenyltetrahydrofolate  (cytosol)
   Genes: ful:C4N20_03150

2. Methenyltetrahydrofolate Cyclohydrolase, EC 3.5.4.9
   H+ + 10-Formyltetrahydrofolate ⇌ 5-10-Methenyltetrahydrofolate + H2O  (cytosol)
   Genes: ful:C4N20_16345

3. Methylenetetrahydrofolate Dehydrogenase (Nadp+), EC 1.5.1.5
   NADPH + 5-10-Methenyltetrahydrofolate ⇌ 5-10-Methylenetetrahydrofolate + NADP  (cytosol)
   Genes: ful:C4N20_16345

4. 5-Methyltetrahydrofolate:Nad+ Oxidoreductase, EC 1.5.1.20
   NADH + H+ + 5-10-Methylenetetrahydrofolate ⇌ NAD + 5-Methyltetrahydrofolate  (cytosol)
   Genes: ful:C4N20_01095

5. 5,10-methylenetetrahydrofolate reductase (FADH)-(NADP), EC 1.5.1.20
   NADPH + H+ + 5-10-Methylenetetrahydrofolate ⇌ NADP + 5-Methyltetrahydrofolate  (cytosol)
   Genes: ful:C4N20_01095

6. N2-Formyl-N1-(5-phospho-D-ribosyl)glycinamide formyltransferase, EC 2.1.2.2
   2 H+ + Tetrahydrofolate + N-Formyl-GAR ⇌ H2O + 5-10-Methenyltetrahydrofolate + GAR  (cytosol)
   Genes: ful:C4N20_13430

7. Formate--Tetrahydrofolate Ligase, EC 6.3.4.3
   ATP + Formate + Tetrahydrofolate ⇌ ADP + Phosphate + 10-Formyltetrahydrofolate  (cytosol)
   Genes: ful:C4N20_13400 or asac:ATHSA_0965

8. 10-Formyltetrahydrofolate:L-methionyl-tRNA N-formyltransferase, EC 2.1.2.9
   10-Formyltetrahydrofolate + L-Methionyl-tRNA ⇌ N-Formylmethionyl-tRNA + H+ + Tetrahydrofolate  (cytosol)
   Genes: ful:C4N20_16350 or tmr:Tmar_0918

9. 5,6,7,8-Tetrahydrofolate:Nadp+ Oxidoreductase, EC 1.5.1.3
   Folate + 2 NADPH + 2 H+ ⇌ 2 NADP + Tetrahydrofolate  (cytosol)
   Genes: ful:C4N20_07605

10. 5,6,7,8-tetrahydrofolate:NADP+ oxidoreductase, EC 1.5.1.3
   NADP + Tetrahydrofolate ⇌ NADPH + H+ + Dihydrofolate  (cytosol)
   Genes: ful:C4N20_07605

11. Dihydrofolate:NAD+ oxidoreductase, EC 1.5.1.3
   NAD + Dihydrofolate ⇌ NADH + H+ + Folate  (cytosol)
   Genes: ful:C4N20_07605

12. 5,6,7,8-Tetrahydrofolate:NAD+ oxidoreductase, EC 1.5.1.3
   2 NAD + Tetrahydrofolate ⇌ 2 NADH + 2 H+ + Folate  (cytosol)
   Genes: ful:C4N20_07605

13. Dihydrofolate:NADP+ oxidoreductase, EC 1.5.1.3
   NADP + Dihydrofolate ⇌ NADPH + H+ + Folate  (cytosol)
   Genes: ful:C4N20_07605

14. 5,6,7,8-Tetrahydrofolate:NAD+ oxidoreductase, EC 1.5.1.3
   NADH + H+ + Dihydrofolate ⇌ NAD + Tetrahydrofolate  (cytosol)
   Genes: ful:C4N20_07605

Genes: ful:C4N20_13400, asac:ATHSA_0965, ful:C4N20_16345, ful:C4N20_16350, tmr:Tmar_0918, ful:C4N20_07605, ful:C4N20_03150, ful:C4N20_01095, ful:C4N20_13430

Subsystem: One carbon pool by folate